One subsystem of Mada85 (Talon-Jost/SynCom), a genome-scale metabolic model of an organism or community that the file does not name: 9 reactions and 2 genes.

1. L-tryptophan:oxygen 2,3-oxidoreductase (decyclizing), EC 1.13.11.11, 1.13.11.52
   O2 + L-Tryptophan → N-Formylkynurenine  (cytosol)
   Genes: gnl_DSMZ_unitig_0_quiver_consensus_1229101_1228292
   KEGG R00678; MetaNetX MNXR104944

2. Formylkynurenine hydrolase, EC 3.7.1.3
   H2O + N-Formylkynurenine → H+ + L-Alanine + Formylanthranilate  (cytosol)
   Genes: gnl_DSMZ_unitig_0_quiver_consensus_1228262_1227066
   KEGG R03936; MetaNetX MNXR108539

3. L-Kynurenine hydrolase, EC 3.7.1.3
   H2O + L-Kynurenine → H+ + L-Alanine + Anthranilate  (cytosol)
   Genes: gnl_DSMZ_unitig_0_quiver_consensus_1228262_1227066
   KEGG R00987; MetaNetX MNXR100946

4. 3-Hydroxy-L-kynurenine hydrolase, EC 3.7.1.3
   H2O + 3-Hydroxy-L-kynurenine → H+ + L-Alanine + 3-Hydroxyanthranilate  (cytosol)
   Genes: gnl_DSMZ_unitig_0_quiver_consensus_1228262_1227066
   KEGG R02668; MetaNetX MNXR100656

5. 5-hydroxy-L-tryptophan:oxygen 2,3-dioxygenase (indole-decyclizing), EC 1.13.11.11, 1.13.11.52
   O2 + 5-Hydroxy-L-tryptophan → 5-Hydroxy-N-formylkynurenine  (cytosol)
   Genes: gnl_DSMZ_unitig_0_quiver_consensus_1229101_1228292
   MetaNetX MNXR107677

6. 5-hydroxytryptamine:oxygen 2,3-dioxygenase (indole-decyclizing), EC 1.13.11.11, 1.13.11.52
   O2 + Serotonin → Formyl-5-hydroxykynurenamine  (cytosol)
   Genes: gnl_DSMZ_unitig_0_quiver_consensus_1229101_1228292
   KEGG R02909; MetaNetX MNXR107819

7. melatonin:oxygen 2,3-dioxygenase (indole-decyclizing), EC 1.13.11.11, 1.13.11.52
   O2 + Melatonin → Formyl-N-acetyl-5-methoxykynurenamine  (cytosol)
   Genes: gnl_DSMZ_unitig_0_quiver_consensus_1229101_1228292
   KEGG R03628; MetaNetX MNXR108308

8. D-tryptophan:oxygen 2,3-oxidoreductase (decyclizing), EC 1.13.11.11, 1.13.11.52
   O2 + D-Tryptophan → N-Formyl-D-kynurenine  (cytosol)
   Genes: gnl_DSMZ_unitig_0_quiver_consensus_1229101_1228292
   KEGG R07362; MetaNetX MNXR111023

9. Kynureninase, EC 3.7.1.3
   H2O + 3-Hydroxykynurenine → H+ + L-Alanine + 3-Hydroxyanthranilate  (cytosol)
   Genes: gnl_DSMZ_unitig_0_quiver_consensus_1228262_1227066

Subsystem: L-tryptophan degradation to 2-amino-3-carboxymuconate semialdehyde